Chlorocyclohexane and chlorobenzene degradation in Aspergillus niger (strain CBS 513.88 / FGSC A1513)
Subsystem of Path2Models BMID000000141351, a genome-scale metabolic model of Aspergillus niger (strain CBS 513.88 / FGSC A1513). It holds 5 reactions and 5 genes.
The model assigns no subsystems; reactions are grouped by the KEGG pathway of their KEGG reaction, so a group may be only a fragment of its pathway. Arrows are two-way because the pipeline did not curate directions.

reaction | equation | compartment | EC | gene rule | PMID
MNXR9912_i: Chloroacetic acid halidohydrolase | H(+) + glycolate + Cl(-) <-> chloroacetate + H2O | intracellular | 3.8.1.10, 3.8.1.2, 3.8.1.3, 3.8.1.9 | ANI_1_364044 or ANI_1_952084 | -
MNXR60296_i: 4-carboxymethylenebut-2-en-4-olide lactonohydrolase | H2O + 2,5-dichloro-trans-dienelactone <-> H(+) + 2,5-dichloro-4-oxohex-2-enedioate(2-) | intracellular | 3.1.1.45 | ANI_1_1158074 | -
MNXR60295_i: catechol:oxygen 1,2-oxidoreductase | H(+) + 2,3,5-trichloro-cis,cis-muconate(2-) <-> dioxygen + 3,4,6-trichlorocatechol | intracellular | 1.13.11.1 | ANI_1_898064 | -
MNXR16938_i: R06851 | H2O + NADP(+) + benzene-1,2,4-triol <-> H(+) + hydroquinone + dioxygen + NADPH | intracellular | 1.14.13.- | ANI_1_2100104 | -
MNXR16163_i: R05511 | H2O + cis-2-chloro-4-carboxylatomethylenebut-2-en-1,4-olide <-> H(+) + 2-chloromaleylacetate | intracellular | 3.1.1.45 | ANI_1_1158074 | -